A KEGG organism pathway
Organism: Acinetobacter baumannii ATCC 17978 (Prokaryotes > Bacteria > other Gammaproteobacteria > Acinetobacter) (part 2 of 7)
Genes are placed on KEGG's reference pathway by orthology. The organism may not use every step.

## Reaction sequence 7
5. 2,3,4,5-Tetrahydrodipicolinate <=> N-Succinyl-2-L-amino-6-oxoheptanedioate. Succinyl-CoA + 2,3,4,5-Tetrahydrodipicolinate + H2O <=> CoA + N-Succinyl-2-L-amino-6-oxoheptanedioate (R04365, EC 2.3.1.117). Catalysed by 2,3,4,5-tetrahydropyridine-2,6-dicarboxylate N-succinyltransferase: A1S_2539.
6. N-Succinyl-2-L-amino-6-oxoheptanedioate <=> N-Succinyl-LL-2,6-diaminoheptanedioate. N-Succinyl-LL-2,6-diaminoheptanedioate + 2-Oxoglutarate <=> N-Succinyl-2-L-amino-6-oxoheptanedioate + L-Glutamate (R04475, EC 2.6.1.17). Catalysed by acetylornithine/N-succinyldiaminopimelate aminotransferase: A1S_1936; N-succinyldiaminopimelate aminotransferase: A1S_1473.
7. N-Succinyl-LL-2,6-diaminoheptanedioate <=> LL-2,6-Diaminoheptanedioate. N-Succinyl-LL-2,6-diaminoheptanedioate + H2O <=> Succinate + LL-2,6-Diaminoheptanedioate (R02734, EC 3.5.1.18). Catalysed by succinyl-diaminopimelate desuccinylase: A1S_2810.
8. LL-2,6-Diaminoheptanedioate <=> meso-2,6-Diaminoheptanedioate (R02735, EC 5.1.1.7). Catalysed by diaminopimelate epimerase: A1S_2631.
9. meso-2,6-Diaminoheptanedioate <=> L-Lysine. meso-2,6-Diaminoheptanedioate <=> L-Lysine + CO2 (R00451, EC 4.1.1.20). Catalysed by diaminopimelate decarboxylase: A1S_2632, A1S_3463.

## Reaction sequence 8
1. L-Glutamate <=> L-Glutamyl-tRNA(Glu). tRNA(Glu) + L-Glutamate + ATP <=> L-Glutamyl-tRNA(Glu) + Diphosphate + AMP (R05578, EC 6.1.1.17). Catalysed by glutamyl-tRNA synthetase: A1S_3210.
2. L-Glutamyl-tRNA(Glu) <=> (S)-4-Amino-5-oxopentanoate. L-Glutamyl-tRNA(Glu) + NADPH + H+ <=> (S)-4-Amino-5-oxopentanoate + tRNA(Glu) + NADP+ (R04109, EC 1.2.1.70). Catalysed by glutamyl-tRNA reductase: A1S_0837.
3. (S)-4-Amino-5-oxopentanoate <=> 5-Aminolevulinate. 5-Aminolevulinate <=> (S)-4-Amino-5-oxopentanoate (R02272, EC 5.4.3.8). Catalysed by glutamate-1-semialdehyde 2,1-aminomutase: A1S_2464.
4. 5-Aminolevulinate <=> Porphobilinogen. 2 5-Aminolevulinate <=> Porphobilinogen + 2 H2O (R00036, EC 4.2.1.24). Catalysed by porphobilinogen synthase: A1S_0906.
5. Porphobilinogen <=> Hydroxymethylbilane. 4 Porphobilinogen + H2O <=> Hydroxymethylbilane + 4 Ammonia (R00084, EC 2.5.1.61). Catalysed by hydroxymethylbilane synthase: A1S_0262.
6. Hydroxymethylbilane <=> Uroporphyrinogen III. Hydroxymethylbilane <=> Uroporphyrinogen III + H2O (R03165, EC 4.2.1.75). Catalysed by uroporphyrinogen-III synthase: A1S_0263.
7. Uroporphyrinogen III <=> Coproporphyrinogen III. Uroporphyrinogen III <=> Coproporphyrinogen III + 4 CO2 (R03197, EC 4.1.1.37). Catalysed by uroporphyrinogen decarboxylase: A1S_2370.
8. Coproporphyrinogen III <=> Protoporphyrinogen IX. Coproporphyrinogen III + Oxygen <=> Protoporphyrinogen IX + 2 CO2 + 2 H2O (R03220, EC 1.3.3.3). Catalysed by coproporphyrinogen III oxidase: A1S_3108.
9. Protoporphyrinogen IX <=> Protoporphyrin. Protoporphyrinogen IX + 3 Acceptor <=> Protoporphyrin + 3 Reduced acceptor (R12605, EC 1.3.99.-). Catalysed by protoporphyrinogen IX oxidase: A1S_0862, A1S_3888.
10. Protoporphyrin <=> Heme. Protoporphyrin + Fe2+ <=> Heme + 2 H+ (R00310, EC 4.98.1.1). Catalysed by protoporphyrin/coproporphyrin ferrochelatase: A1S_0382.

## Reaction sequence 9
1. Malonyl-[acyl-carrier protein] <=> Malonyl-[acp] methyl ester. S-Adenosyl-L-methionine + Malonyl-[acyl-carrier protein] <=> S-Adenosyl-L-homocysteine + Malonyl-[acp] methyl ester (R09543, EC 2.1.1.197). Catalysed by malonyl-CoA O-methyltransferase: A1S_0808.
2. Malonyl-[acp] methyl ester <=> 3-Ketoglutaryl-[acp] methyl ester. Malonyl-[acp] methyl ester + Malonyl-[acyl-carrier protein] <=> 3-Ketoglutaryl-[acp] methyl ester + CO2 + Acyl-carrier protein (R10115, EC 2.3.1.179, 2.3.1.41). Catalysed by 3-oxoacyl-[acyl-carrier-protein] synthase I: A1S_0080, A1S_0522, A1S_0863; 3-oxoacyl-[acyl-carrier-protein] synthase II: A1S_0525.
3. 3-Ketoglutaryl-[acp] methyl ester <=> 3-Hydroxyglutaryl-[acp] methyl ester. 3-Ketoglutaryl-[acp] methyl ester + NADPH + H+ <=> 3-Hydroxyglutaryl-[acp] methyl ester + NADP+ (R10116, EC 1.1.1.100). Catalysed by 3-oxoacyl-[acyl-carrier protein] reductase: A1S_0524, A1S_0818, A1S_1409, A1S_1858, A1S_2061.
4. 3-Hydroxyglutaryl-[acp] methyl ester <=> Enoylglutaryl-[acp] methyl ester. 3-Hydroxyglutaryl-[acp] methyl ester <=> Enoylglutaryl-[acp] methyl ester + H2O (R10117, EC 4.2.1.59). Catalysed by 3-hydroxyacyl-[acyl-carrier-protein] dehydratase: A1S_1966.
5. Enoylglutaryl-[acp] methyl ester <=> Glutaryl-[acp] methyl ester. Enoylglutaryl-[acp] methyl ester + NADPH + H+ <=> Glutaryl-[acp] methyl ester + NADP+ (R10118, EC 1.3.1.10). Catalysed by enoyl-[acyl-carrier protein] reductase I: A1S_0534.
6. Glutaryl-[acp] methyl ester <=> 3-Ketopimeloyl-[acp] methyl ester. Glutaryl-[acp] methyl ester + Malonyl-[acyl-carrier protein] <=> 3-Ketopimeloyl-[acp] methyl ester + CO2 + Acyl-carrier protein (R10119, EC 2.3.1.179, 2.3.1.41). Catalysed by 3-oxoacyl-[acyl-carrier-protein] synthase I: A1S_0080, A1S_0522, A1S_0863; 3-oxoacyl-[acyl-carrier-protein] synthase II: A1S_0525.
7. 3-Ketopimeloyl-[acp] methyl ester <=> 3-Hydroxypimeloyl-[acp] methyl ester. 3-Ketopimeloyl-[acp] methyl ester + NADPH + H+ <=> 3-Hydroxypimeloyl-[acp] methyl ester + NADP+ (R10120, EC 1.1.1.100). Catalysed by 3-oxoacyl-[acyl-carrier protein] reductase: A1S_0524, A1S_0818, A1S_1409, A1S_1858, A1S_2061.
8. 3-Hydroxypimeloyl-[acp] methyl ester <=> Enoylpimeloyl-[acp] methyl ester. 3-Hydroxypimeloyl-[acp] methyl ester <=> Enoylpimeloyl-[acp] methyl ester + H2O (R10121, EC 4.2.1.59). Catalysed by 3-hydroxyacyl-[acyl-carrier-protein] dehydratase: A1S_1966.
9. Enoylpimeloyl-[acp] methyl ester <=> Pimeloyl-[acyl-carrier protein] methyl ester. Enoylpimeloyl-[acp] methyl ester + NADPH + H+ <=> Pimeloyl-[acyl-carrier protein] methyl ester + NADP+ (R10122, EC 1.3.1.10). Catalysed by enoyl-[acyl-carrier protein] reductase I: A1S_0534.
10. Pimeloyl-[acyl-carrier protein] methyl ester <=> Pimeloyl-[acyl-carrier protein]. Pimeloyl-[acyl-carrier protein] methyl ester + H2O <=> Pimeloyl-[acyl-carrier protein] + Methanol (R09725, EC 3.1.1.85). Catalysed by pimeloyl-[acyl-carrier protein] methyl ester esterase: A1S_0805.

## Reaction sequence 10 (genes listed for only part of it)
1. 5-Phospho-alpha-D-ribose 1-diphosphate <=> 1-(5-Phospho-D-ribosyl)-ATP. 1-(5-Phospho-D-ribosyl)-ATP + Diphosphate <=> ATP + 5-Phospho-alpha-D-ribose 1-diphosphate (R01071, EC 2.4.2.17). Catalysed by ATP phosphoribosyltransferase: A1S_0686; ATP phosphoribosyltransferase regulatory subunit: A1S_1178.
2. 1-(5-Phospho-D-ribosyl)-ATP <=> Phosphoribosyl-AMP. 1-(5-Phospho-D-ribosyl)-ATP + H2O <=> Phosphoribosyl-AMP + Diphosphate (R04035, EC 3.6.1.31). Catalysed by phosphoribosyl-AMP cyclohydrolase / phosphoribosyl-ATP pyrophosphohydrolase: A1S_0346.
3. Phosphoribosyl-AMP <=> 5-(5-Phospho-D-ribosylaminoformimino)-1-(5-phosphoribosyl)-imidazole-4-carboxamide. Phosphoribosyl-AMP + H2O <=> 5-(5-Phospho-D-ribosylaminoformimino)-1-(5-phosphoribosyl)-imidazole-4-carboxamide (R04037, EC 3.5.4.19). Catalysed by phosphoribosyl-AMP cyclohydrolase / phosphoribosyl-ATP pyrophosphohydrolase: A1S_0346.
4. 5-(5-Phospho-D-ribosylaminoformimino)-1-(5-phosphoribosyl)-imidazole-4-carboxamide <=> N-(5'-Phospho-D-1'-ribulosylformimino)-5-amino-1-(5''-phospho-D-ribosyl)-4-imidazolecarboxamide (R04640, EC 5.3.1.16). Catalysed by phosphoribosylformimino-5-aminoimidazole carboxamide ribotide isomerase: A1S_3238.
5. N-(5'-Phospho-D-1'-ribulosylformimino)-5-amino-1-(5''-phospho-D-ribosyl)-4-imidazolecarboxamide <=> D-erythro-1-(Imidazol-4-yl)glycerol 3-phosphate. N-(5'-Phospho-D-1'-ribulosylformimino)-5-amino-1-(5''-phospho-D-ribosyl)-4-imidazolecarboxamide + L-Glutamine <=> D-erythro-1-(Imidazol-4-yl)glycerol 3-phosphate + 1-(5'-Phosphoribosyl)-5-amino-4-imidazolecarboxamide + L-Glutamate (R04558, EC 4.3.2.10). Catalysed by imidazole glycerol-phosphate synthase subunit HisF: A1S_3245; imidazole glycerol-phosphate synthase subunit HisH: A1S_3235.
6. D-erythro-1-(Imidazol-4-yl)glycerol 3-phosphate <=> 3-(Imidazol-4-yl)-2-oxopropyl phosphate. D-erythro-1-(Imidazol-4-yl)glycerol 3-phosphate <=> 3-(Imidazol-4-yl)-2-oxopropyl phosphate + H2O (R03457, EC 4.2.1.19). Catalysed by imidazoleglycerol-phosphate dehydratase: A1S_3234.
7. 3-(Imidazol-4-yl)-2-oxopropyl phosphate <=> L-Histidinol phosphate. L-Histidinol phosphate + 2-Oxoglutarate <=> 3-(Imidazol-4-yl)-2-oxopropyl phosphate + L-Glutamate (R03243, EC 2.6.1.9). Catalysed by histidinol-phosphate aminotransferase: A1S_0688.
8. L-Histidinol phosphate <=> L-Histidinol. Reaction R03013. No gene is listed for this step.
9. L-Histidinol <=> L-Histidinal. L-Histidinol + NAD+ <=> L-Histidinal + NADH + H+ (R03012, EC 1.1.1.23). Catalysed by histidinol dehydrogenase: A1S_0687.
10. L-Histidinal <=> L-Histidine. L-Histidinal + H2O + NAD+ <=> L-Histidine + NADH + H+ (R01163, EC 1.1.1.23). Catalysed by histidinol dehydrogenase: A1S_0687.

## Reaction sequence 11
1. Oxaloacetate <=> Phosphoenolpyruvate. GTP + Oxaloacetate <=> GDP + Phosphoenolpyruvate + CO2 (R00431, EC 4.1.1.32). Catalysed by phosphoenolpyruvate carboxykinase (GTP): A1S_2668. Alternatively: ITP + Oxaloacetate <=> IDP + Phosphoenolpyruvate + CO2 (R00726, EC 4.1.1.32). Catalysed by phosphoenolpyruvate carboxykinase (GTP): A1S_2668.
2. Phosphoenolpyruvate <=> 2-Phospho-D-glycerate. 2-Phospho-D-glycerate <=> Phosphoenolpyruvate + H2O (R00658, EC 4.2.1.11). Catalysed by enolase 1/2/3: A1S_1898.
3. 2-Phospho-D-glycerate <=> 3-Phospho-D-glycerate (R01518, EC 5.4.2.12). Catalysed by 2,3-bisphosphoglycerate-independent phosphoglycerate mutase: A1S_0230.
4. 3-Phospho-D-glycerate <=> 3-Phospho-D-glyceroyl phosphate. ATP + 3-Phospho-D-glycerate <=> ADP + 3-Phospho-D-glyceroyl phosphate (R01512, EC 2.7.2.3). Catalysed by phosphoglycerate kinase: A1S_1543.
5. 3-Phospho-D-glyceroyl phosphate <=> D-Glyceraldehyde 3-phosphate. D-Glyceraldehyde 3-phosphate + Orthophosphate + NAD+ <=> 3-Phospho-D-glyceroyl phosphate + NADH + H+ (R01061, EC 1.2.1.12). Catalysed by glyceraldehyde 3-phosphate dehydrogenase (phosphorylating): A1S_1177, A1S_2501.
6. D-Glyceraldehyde 3-phosphate <=> Glycerone phosphate (R01015, EC 5.3.1.1). Catalysed by triosephosphate isomerase (TIM): A1S_0330.
7. Glycerone phosphate + D-Glyceraldehyde 3-phosphate <=> D-Fructose 1,6-bisphosphate. D-Fructose 1,6-bisphosphate <=> Glycerone phosphate + D-Glyceraldehyde 3-phosphate (R01068, EC 4.1.2.13). Catalysed by fructose-bisphosphate aldolase, class II: A1S_1544.
8. D-Fructose 1,6-bisphosphate <=> D-Fructose 6-phosphate. D-Fructose 1,6-bisphosphate + H2O <=> D-Fructose 6-phosphate + Orthophosphate (R00762, EC 3.1.3.11). Catalysed by fructose-1,6-bisphosphatase I: A1S_2596.

## Reaction sequence 12
1. ADP <=> dADP. dADP + Thioredoxin disulfide + H2O <=> Thioredoxin + ADP (R02017, EC 1.17.4.1). Catalysed by ribonucleoside-diphosphate reductase alpha chain: A1S_0747; ribonucleoside-diphosphate reductase beta chain: A1S_0746.
2. dADP <=> dATP. ATP + dADP <=> ADP + dATP (R01137, EC 2.7.4.6). Catalysed by nucleoside-diphosphate kinase: A1S_0498.
3. New starting compound: GDP <=> dGDP. dGDP + Thioredoxin disulfide + H2O <=> GDP + Thioredoxin (R02019, EC 1.17.4.1). Catalysed by ribonucleoside-diphosphate reductase alpha chain: A1S_0747; ribonucleoside-diphosphate reductase beta chain: A1S_0746.
4. dGDP <=> dGTP. ATP + dGDP <=> ADP + dGTP (R01857, EC 2.7.4.6). Catalysed by nucleoside-diphosphate kinase: A1S_0498.
5. New starting compound: CDP <=> dCDP. dCDP + Thioredoxin disulfide + H2O <=> Thioredoxin + CDP (R02024, EC 1.17.4.1). Catalysed by ribonucleoside-diphosphate reductase alpha chain: A1S_0747; ribonucleoside-diphosphate reductase beta chain: A1S_0746.
6. dCDP <=> dCTP. ATP + dCDP <=> ADP + dCTP (R02326, EC 2.7.4.6). Catalysed by nucleoside-diphosphate kinase: A1S_0498.
7. New starting compound: UDP <=> dUDP. dUDP + Thioredoxin disulfide + H2O <=> Thioredoxin + UDP (R02018, EC 1.17.4.1). Catalysed by ribonucleoside-diphosphate reductase alpha chain: A1S_0747; ribonucleoside-diphosphate reductase beta chain: A1S_0746.
8. dUDP <=> dUTP. ATP + dUDP <=> ADP + dUTP (R02331, EC 2.7.4.6). Catalysed by nucleoside-diphosphate kinase: A1S_0498.

## Reaction sequence 13
1. Benzoate <=> (1R,6S)-1,6-Dihydroxycyclohexa-2,4-diene-1-carboxylate. Benzoate + NADH + H+ + Oxygen <=> (1R,6S)-1,6-Dihydroxycyclohexa-2,4-diene-1-carboxylate + NAD+ (R05621, EC 1.14.12.10). Catalysed by benzoate/toluate 1,2-dioxygenase subunit alpha: A1S_1215; benzoate/toluate 1,2-dioxygenase subunit beta: A1S_1214; benzoate/toluate 1,2-dioxygenase reductase component: A1S_1213.
2. (1R,6S)-1,6-Dihydroxycyclohexa-2,4-diene-1-carboxylate <=> Catechol. (1R,6S)-1,6-Dihydroxycyclohexa-2,4-diene-1-carboxylate + NAD+ <=> Catechol + NADH + CO2 + H+ (R00813, EC 1.3.1.25). Catalysed by dihydroxycyclohexadiene carboxylate dehydrogenase: A1S_1212.
3. New starting compound: Toluate <=> cis-1,2-Dihydroxy-4-methylcyclohexa-3,5-diene-1-carboxylate. Toluate + Oxygen + NADH + H+ <=> cis-1,2-Dihydroxy-4-methylcyclohexa-3,5-diene-1-carboxylate + NAD+ (R05290, EC 1.14.12.-). Catalysed by benzoate/toluate 1,2-dioxygenase subunit alpha: A1S_1215; benzoate/toluate 1,2-dioxygenase subunit beta: A1S_1214; benzoate/toluate 1,2-dioxygenase reductase component: A1S_1213.
4. cis-1,2-Dihydroxy-4-methylcyclohexa-3,5-diene-1-carboxylate <=> 4-Methylcatechol. cis-1,2-Dihydroxy-4-methylcyclohexa-3,5-diene-1-carboxylate + NAD+ <=> 4-Methylcatechol + CO2 + NADH + H+ (R05292, EC 1.3.1.67). Catalysed by dihydroxycyclohexadiene carboxylate dehydrogenase: A1S_1212.
5. New starting compound: o-Toluate <=> 1,2-Dihydroxy-6-methylcyclohexa-3,5-dienecarboxylate. o-Toluate + Oxygen + NADH + H+ <=> 1,2-Dihydroxy-6-methylcyclohexa-3,5-dienecarboxylate + NAD+ (R05428, EC 1.14.12.-). Catalysed by benzoate/toluate 1,2-dioxygenase subunit alpha: A1S_1215; benzoate/toluate 1,2-dioxygenase subunit beta: A1S_1214; benzoate/toluate 1,2-dioxygenase reductase component: A1S_1213.
6. 1,2-Dihydroxy-6-methylcyclohexa-3,5-dienecarboxylate <=> 2,3-Dihydroxytoluene. 1,2-Dihydroxy-6-methylcyclohexa-3,5-dienecarboxylate + NAD+ <=> 2,3-Dihydroxytoluene + NADH + CO2 + H+ (R05314, EC 1.3.1.68). Catalysed by dihydroxycyclohexadiene carboxylate dehydrogenase: A1S_1212.
7. New starting compound: m-Methylbenzoate <=> 1,6-Dihydroxy-5-methylcyclohexa-2,4-dienecarboxylate. m-Methylbenzoate + NADH + Oxygen + H+ <=> 1,6-Dihydroxy-5-methylcyclohexa-2,4-dienecarboxylate + NAD+ (R05665, EC 1.14.12.-). Catalysed by benzoate/toluate 1,2-dioxygenase subunit alpha: A1S_1215; benzoate/toluate 1,2-dioxygenase subunit beta: A1S_1214; benzoate/toluate 1,2-dioxygenase reductase component: A1S_1213.
8. 1,6-Dihydroxy-5-methylcyclohexa-2,4-dienecarboxylate <=> 2,3-Dihydroxytoluene. 1,6-Dihydroxy-5-methylcyclohexa-2,4-dienecarboxylate + NAD+ <=> 2,3-Dihydroxytoluene + CO2 + NADH + H+ (R05309, EC 1.3.1.-). Catalysed by dihydroxycyclohexadiene carboxylate dehydrogenase: A1S_1212.

## Reaction sequence 14
1. L-Glutamyl-tRNA(Glu) <=> (S)-4-Amino-5-oxopentanoate. Reaction R04109 (A1S_0837), as in step 2 of reaction sequence 8.
2. (S)-4-Amino-5-oxopentanoate <=> 5-Aminolevulinate. Reaction R02272 (A1S_2464), as in step 3 of reaction sequence 8.
3. 5-Aminolevulinate <=> Porphobilinogen. Reaction R00036 (A1S_0906), as in step 4 of reaction sequence 8.
4. Porphobilinogen <=> Hydroxymethylbilane. Reaction R00084 (A1S_0262), as in step 5 of reaction sequence 8.
5. Hydroxymethylbilane <=> Uroporphyrinogen III. Reaction R03165 (A1S_0263), as in step 6 of reaction sequence 8.
6. Uroporphyrinogen III <=> Precorrin 2. 2 S-Adenosyl-L-methionine + Uroporphyrinogen III <=> 2 S-Adenosyl-L-homocysteine + Precorrin 2 (R03194, EC 2.1.1.107). Catalysed by uroporphyrin-III C-methyltransferase / precorrin-2 dehydrogenase / sirohydrochlorin ferrochelatase: A1S_2697.
7. Precorrin 2 <=> Sirohydrochlorin. Precorrin 2 + NAD+ <=> Sirohydrochlorin + NADH + H+ (R03947, EC 1.3.1.76). Catalysed by uroporphyrin-III C-methyltransferase / precorrin-2 dehydrogenase / sirohydrochlorin ferrochelatase: A1S_2697.
8. Sirohydrochlorin <=> Siroheme. Siroheme + 2 H+ <=> Fe2+ + Sirohydrochlorin (R02864, EC 4.99.1.4). Catalysed by uroporphyrin-III C-methyltransferase / precorrin-2 dehydrogenase / sirohydrochlorin ferrochelatase: A1S_2697.

## Reaction sequence 15
1. GTP <=> Formamidopyrimidine nucleoside triphosphate. Reaction R00428 (A1S_2366), as in step 1 of reaction sequence 4.
2. Formamidopyrimidine nucleoside triphosphate <=> 2,5-Diaminopyrimidine nucleoside triphosphate. Reaction R05046 (A1S_2366), as in step 2 of reaction sequence 4.
3. 2,5-Diaminopyrimidine nucleoside triphosphate <=> 2,5-Diamino-6-(5'-triphosphoryl-3',4'-trihydroxy-2'-oxopentyl)-amino-4-oxopyrimidine. Reaction R05048 (A1S_2366), as in step 3 of reaction sequence 4.
4. 2,5-Diamino-6-(5'-triphosphoryl-3',4'-trihydroxy-2'-oxopentyl)-amino-4-oxopyrimidine <=> 7,8-Dihydroneopterin 3'-triphosphate. Reaction R04639 (A1S_2366), as in step 4 of reaction sequence 4.
5. 7,8-Dihydroneopterin 3'-triphosphate <=> 6-Carboxy-5,6,7,8-tetrahydropterin. 7,8-Dihydroneopterin 3'-triphosphate + H2O <=> 6-Carboxy-5,6,7,8-tetrahydropterin + Acetaldehyde + Triphosphate (R09959, EC 4.1.2.50). Catalysed by 6-pyruvoyltetrahydropterin/6-carboxytetrahydropterin synthase: A1S_1566.
6. 6-Carboxy-5,6,7,8-tetrahydropterin <=> 7-Carboxy-7-carbaguanine. 6-Carboxy-5,6,7,8-tetrahydropterin <=> 7-Carboxy-7-carbaguanine + Ammonia (R10002, EC 4.3.99.3). Catalysed by 7-carboxy-7-deazaguanine synthase: A1S_2540.
7. 7-Carboxy-7-carbaguanine <=> 7-Cyano-7-carbaguanine. 2 ATP + Ammonia + 7-Carboxy-7-carbaguanine <=> 2 AMP + 2 Diphosphate + 7-Cyano-7-carbaguanine (R09978, EC 6.3.4.20). Catalysed by 7-cyano-7-deazaguanine synthase: A1S_2542.
8. 7-Cyano-7-carbaguanine <=> 7-Aminomethyl-7-carbaguanine. 7-Aminomethyl-7-carbaguanine + 2 NADP+ <=> 7-Cyano-7-carbaguanine + 2 NADPH + 2 H+ (R07605, EC 1.7.1.13). Catalysed by 7-cyano-7-deazaguanine reductase: A1S_2313.

## Reaction sequence 16
1. Phosphoenolpyruvate + D-Erythrose 4-phosphate <=> 2-Dehydro-3-deoxy-D-arabino-heptonate 7-phosphate. Phosphoenolpyruvate + D-Erythrose 4-phosphate + H2O <=> 2-Dehydro-3-deoxy-D-arabino-heptonate 7-phosphate + Orthophosphate (R01826, EC 2.5.1.54). Catalysed by 3-deoxy-7-phosphoheptulonate synthase: A1S_1664, A1S_1908.
2. 2-Dehydro-3-deoxy-D-arabino-heptonate 7-phosphate <=> 3-Dehydroquinate. 2-Dehydro-3-deoxy-D-arabino-heptonate 7-phosphate <=> 3-Dehydroquinate + Orthophosphate (R03083, EC 4.2.3.4). Catalysed by 3-dehydroquinate synthase: A1S_3187.
3. 3-Dehydroquinate <=> 3-Dehydroshikimate. 3-Dehydroquinate <=> 3-Dehydroshikimate + H2O (R03084, EC 4.2.1.10). Catalysed by 3-dehydroquinate dehydratase I: A1S_1883; 3-dehydroquinate dehydratase II: A1S_2009.
4. 3-Dehydroshikimate <=> Shikimate. Shikimate + NADP+ <=> 3-Dehydroshikimate + NADPH + H+ (R02413, EC 1.1.1.25). Catalysed by shikimate dehydrogenase: A1S_3109.
5. Shikimate <=> Shikimate 3-phosphate. ATP + Shikimate <=> ADP + Shikimate 3-phosphate (R02412, EC 2.7.1.71). Catalysed by shikimate kinase: A1S_3190.
6. Shikimate 3-phosphate <=> 5-O-(1-Carboxyvinyl)-3-phosphoshikimate. Phosphoenolpyruvate + Shikimate 3-phosphate <=> Orthophosphate + 5-O-(1-Carboxyvinyl)-3-phosphoshikimate (R03460, EC 2.5.1.19). Catalysed by cyclohexadieny/prephenate dehydrogenase / 3-phosphoshikimate 1-carboxyvinyltransferase: A1S_2276.
7. 5-O-(1-Carboxyvinyl)-3-phosphoshikimate <=> Chorismate. 5-O-(1-Carboxyvinyl)-3-phosphoshikimate <=> Chorismate + Orthophosphate (R01714, EC 4.2.3.5). Catalysed by chorismate synthase: A1S_1694.

## Reaction sequence 17
1. Chorismate <=> Anthranilate. Chorismate + Ammonia <=> Anthranilate + Pyruvate + H2O (R00985, EC 4.1.3.27). Catalysed by anthranilate synthase component I: anthranilate synthase component I (A1S_0274); anthranilate synthase component II: A1S_2355. Alternatively: Chorismate + L-Glutamine <=> Anthranilate + Pyruvate + L-Glutamate (R00986, EC 4.1.3.27). Catalysed by anthranilate synthase component I: anthranilate synthase component I; anthranilate synthase component II: A1S_2355.
2. Anthranilate <=> N-(5-Phospho-D-ribosyl)anthranilate. N-(5-Phospho-D-ribosyl)anthranilate + Diphosphate <=> Anthranilate + 5-Phospho-alpha-D-ribose 1-diphosphate (R01073, EC 2.4.2.18). Catalysed by anthranilate phosphoribosyltransferase: A1S_2359.
3. N-(5-Phospho-D-ribosyl)anthranilate <=> 1-(2-Carboxyphenylamino)-1-deoxy-D-ribulose 5-phosphate (R03509, EC 5.3.1.24). Catalysed by phosphoribosylanthranilate isomerase: A1S_2876.
4. 1-(2-Carboxyphenylamino)-1-deoxy-D-ribulose 5-phosphate <=> Indoleglycerol phosphate. 1-(2-Carboxyphenylamino)-1-deoxy-D-ribulose 5-phosphate <=> Indoleglycerol phosphate + CO2 + H2O (R03508, EC 4.1.1.48). Catalysed by indole-3-glycerol phosphate synthase: A1S_2360.
5. Indoleglycerol phosphate <=> L-Tryptophan. L-Serine + Indoleglycerol phosphate <=> L-Tryptophan + D-Glyceraldehyde 3-phosphate + H2O (R02722, EC 4.2.1.20). Catalysed by tryptophan synthase alpha chain: A1S_2870; tryptophan synthase beta chain: A1S_1692, A1S_2875.

## Reaction sequence 18
1. Acetyl-CoA + Oxaloacetate <=> Citrate. Reaction R00351 (A1S_2710), as in step 1 of reaction sequence 3.
2. Citrate <=> cis-Aconitate. Reaction R01325 (A1S_0558, A1S_2126, A1S_2127), as in step 2 of reaction sequence 3.
3. cis-Aconitate <=> Isocitrate. Reaction R01900 (A1S_0558, A1S_2126, A1S_2127), as in step 2 of reaction sequence 3.
4. Isocitrate <=> Glyoxylate. Isocitrate <=> Succinate + Glyoxylate (R00479, EC 4.1.3.1). Catalysed by isocitrate/methylisocitrate lyase: A1S_1008.
5. Acetyl-CoA + Glyoxylate <=> (S)-Malate. (S)-Malate + CoA <=> Acetyl-CoA + H2O + Glyoxylate (R00472, EC 2.3.3.9). Catalysed by malate synthase: A1S_1601.
6. (S)-Malate <=> Oxaloacetate. Reaction R00342 (A1S_3025), as in step 10 of reaction sequence 3.

## Reaction sequence 19
1. L-Aspartate <=> 4-Phospho-L-aspartate. Reaction R00480 (A1S_1142), as in step 1 of reaction sequence 7.
2. 4-Phospho-L-aspartate <=> L-Aspartate 4-semialdehyde. Reaction R02291 (A1S_0427), as in step 2 of reaction sequence 7.
3. L-Aspartate 4-semialdehyde <=> L-Homoserine. L-Homoserine + NAD+ <=> L-Aspartate 4-semialdehyde + NADH + H+ (R01773, EC 1.1.1.3). Catalysed by homoserine dehydrogenase: A1S_0239, A1S_1711. Alternatively: L-Homoserine + NADP+ <=> L-Aspartate 4-semialdehyde + NADPH + H+ (R01775, EC 1.1.1.3). Catalysed by homoserine dehydrogenase: A1S_0239, A1S_1711.
4. L-Homoserine <=> O-Phospho-L-homoserine. ATP + L-Homoserine <=> ADP + O-Phospho-L-homoserine (R01771, EC 2.7.1.39). Catalysed by phosphoserine / homoserine phosphotransferase: A1S_2774; homoserine kinase type II: A1S_3244.
5. O-Phospho-L-homoserine <=> L-Threonine. O-Phospho-L-homoserine + H2O <=> L-Threonine + Orthophosphate (R01466, EC 4.2.3.1). Catalysed by threonine synthase: A1S_0238.

## Reaction sequence 20
1. Xanthine <=> Urate. Xanthine + NAD+ + H2O <=> Urate + NADH + H+ (R02103, EC 1.17.1.4). Catalysed by xanthine dehydrogenase small subunit: A1S_2365; xanthine dehydrogenase large subunit: A1S_2364.
2. Urate <=> 5-Hydroxyisourate. Urate + NADH + H+ + Oxygen <=> 5-Hydroxyisourate + NAD+ + H2O (R09514, EC 1.14.13.113). Catalysed by FAD-dependent urate hydroxylase: A1S_3356.
3. 5-Hydroxyisourate <=> 5-Hydroxy-2-oxo-4-ureido-2,5-dihydro-1H-imidazole-5-carboxylate. 5-Hydroxyisourate + H2O <=> 5-Hydroxy-2-oxo-4-ureido-2,5-dihydro-1H-imidazole-5-carboxylate (R06601, EC 3.5.2.17). Catalysed by 5-hydroxyisourate hydrolase: A1S_3353.
4. 5-Hydroxy-2-oxo-4-ureido-2,5-dihydro-1H-imidazole-5-carboxylate <=> (S)-Allantoin. 5-Hydroxy-2-oxo-4-ureido-2,5-dihydro-1H-imidazole-5-carboxylate <=> (S)-Allantoin + CO2 (R06604, EC 4.1.1.97). Catalysed by 2-oxo-4-hydroxy-4-carboxy-5-ureidoimidazoline decarboxylase: A1S_3352.
5. (S)-Allantoin <=> Allantoate. (S)-Allantoin + H2O <=> Allantoate (R02425, EC 3.5.2.5). Catalysed by allantoinase: A1S_3351.
6. Allantoate <=> Urea. Allantoate + H2O <=> (S)-Ureidoglycolate + Urea (R02422, EC 3.5.3.4). Catalysed by allantoicase: A1S_3357.

## Reaction sequence 21
1. UDP <=> dUDP. Reaction R02018 (A1S_0747, A1S_0746), as in step 7 of reaction sequence 12.
2. dUDP <=> dUTP. Reaction R02331 (A1S_0498), as in step 8 of reaction sequence 12.
3. dUTP <=> dUMP. dUTP + H2O <=> dUMP + Diphosphate (R02100, EC 3.6.1.23). Catalysed by dUTP diphosphatase: A1S_0886.
4. dUMP <=> dTMP. dUMP + 5,10-Methylenetetrahydrofolate <=> Dihydrofolate + dTMP (R02101, EC 2.1.1.45). Catalysed by thymidylate synthase: A1S_0458.
5. dTMP <=> dTDP. ATP + dTMP <=> ADP + dTDP (R02094, EC 2.7.4.9). Catalysed by dTMP kinase: A1S_2528.
6. dTDP <=> dTTP. ATP + dTDP <=> ADP + dTTP (R02093, EC 2.7.4.6). Catalysed by nucleoside-diphosphate kinase: A1S_0498.

## Reaction sequence 22 (genes listed for only part of it)
1. AMP <=> IMP. Reaction R00181. No gene is listed for this step.
2. IMP <=> Inosine. IMP + H2O <=> Inosine + Orthophosphate (R01126, EC 3.1.3.5, 3.1.3.-). Catalysed by 5'/3'-nucleotidase: A1S_2433; GMP/IMP 5'-nucleotidase: A1S_1960.
3. From the substrate of step 1: AMP <=> Adenosine. AMP + H2O <=> Adenosine + Orthophosphate (R00183, EC 3.1.3.5). Catalysed by 5'/3'-nucleotidase: A1S_2433.
4. Adenosine <=> Inosine. Adenosine + H2O <=> Inosine + Ammonia (R01560, EC 3.5.4.4). Catalysed by adenosine deaminase: A1S_0718; purine-nucleoside/S-methyl-5'-thioadenosine phosphorylase / adenosine deaminase: A1S_0842.
5. Inosine <=> Hypoxanthine. Inosine + Orthophosphate <=> Hypoxanthine + alpha-D-Ribose 1-phosphate (R01863, EC 2.4.2.1). Catalysed by purine-nucleoside/S-methyl-5'-thioadenosine phosphorylase / adenosine deaminase: A1S_0842; purine/pyrimidine-nucleoside phosphorylase: A1S_0323.
6. Hypoxanthine <=> Xanthine. Hypoxanthine + NAD+ + H2O <=> Xanthine + NADH + H+ (R01768, EC 1.17.1.4). Catalysed by xanthine dehydrogenase small subunit: A1S_2365; xanthine dehydrogenase large subunit: A1S_2364.
7. Xanthine <=> Urate. Reaction R02103 (A1S_2365, A1S_2364), as in step 1 of reaction sequence 20.

## Reaction sequence 23
1. L-Glutamate <=> N-Acetyl-L-glutamate. Acetyl-CoA + L-Glutamate <=> CoA + N-Acetyl-L-glutamate (R00259, EC 2.3.1.1). Catalysed by glutamate N-acetyltransferase / amino-acid N-acetyltransferase: A1S_0712; amino-acid N-acetyltransferase: A1S_0031.
2. N-Acetyl-L-glutamate <=> N-Acetyl-L-glutamate 5-phosphate. ATP + N-Acetyl-L-glutamate <=> ADP + N-Acetyl-L-glutamate 5-phosphate (R02649, EC 2.7.2.8). Catalysed by acetylglutamate kinase: A1S_0888.
3. N-Acetyl-L-glutamate 5-phosphate <=> N-Acetyl-L-glutamate 5-semialdehyde. N-Acetyl-L-glutamate 5-semialdehyde + Orthophosphate + NADP+ <=> N-Acetyl-L-glutamate 5-phosphate + NADPH + H+ (R03443, EC 1.2.1.38). Catalysed by N-acetyl-gamma-glutamyl-phosphate reductase: A1S_1913.
4. N-Acetyl-L-glutamate 5-semialdehyde <=> N-Acetylornithine. N-Acetylornithine + 2-Oxoglutarate <=> N-Acetyl-L-glutamate 5-semialdehyde + L-Glutamate (R02283, EC 2.6.1.11). Catalysed by acetylornithine/N-succinyldiaminopimelate aminotransferase: A1S_1936.
5. N-Acetylornithine <=> L-Ornithine. N-Acetylornithine + L-Glutamate <=> L-Ornithine + N-Acetyl-L-glutamate (R02282, EC 2.3.1.35). Catalysed by glutamate N-acetyltransferase / amino-acid N-acetyltransferase: A1S_0712.

## Reaction sequence 24
1. IMP <=> Xanthosine 5'-phosphate. IMP + NAD+ + H2O <=> Xanthosine 5'-phosphate + NADH + H+ (R01130, EC 1.1.1.205). Catalysed by IMP dehydrogenase: A1S_3321.
2. Xanthosine 5'-phosphate <=> GMP. ATP + Xanthosine 5'-phosphate + Ammonia <=> AMP + Diphosphate + GMP (R01230, EC 6.3.5.2). Catalysed by GMP synthase (glutamine-hydrolysing): A1S_0130, A1S_2107. Alternatively: ATP + Xanthosine 5'-phosphate + L-Glutamine + H2O <=> AMP + Diphosphate + GMP + L-Glutamate (R01231, EC 6.3.5.2). Catalysed by GMP synthase (glutamine-hydrolysing): A1S_0130, A1S_2107.
3. GMP <=> GDP. ATP + GMP <=> ADP + GDP (R00332, EC 2.7.4.8). Catalysed by guanylate kinase: A1S_3170.
4. GDP <=> GTP. ATP + GDP <=> ADP + GTP (R00330, EC 2.7.4.6). Catalysed by nucleoside-diphosphate kinase: A1S_0498.

## Reaction sequence 25
1. UMP <=> UDP. ATP + UMP <=> ADP + UDP (R00158, EC 2.7.4.22). Catalysed by uridylate kinase: A1S_1975.
2. UDP <=> UTP. ATP + UDP <=> ADP + UTP (R00156, EC 2.7.4.6). Catalysed by nucleoside-diphosphate kinase: A1S_0498.
3. UTP <=> CTP. ATP + UTP + Ammonia <=> ADP + Orthophosphate + CTP (R00571, EC 6.3.4.2). Catalysed by CTP synthase: A1S_1900. Alternatively: ATP + UTP + L-Glutamine + H2O <=> ADP + Orthophosphate + CTP + L-Glutamate (R00573, EC 6.3.4.2). Catalysed by CTP synthase: A1S_1900.
4. CTP <=> CDP. ATP + CDP <=> ADP + CTP (R00570, EC 2.7.4.6). Catalysed by nucleoside-diphosphate kinase: A1S_0498.

## Reaction sequence 26
1. D-Fructose 6-phosphate + D-Glyceraldehyde 3-phosphate <=> D-Erythrose 4-phosphate + D-Xylulose 5-phosphate (R01067, EC 2.2.1.1). Catalysed by transketolase: A1S_0969, A1S_0970, A1S_1520.
2. D-Erythrose 4-phosphate + D-Fructose 6-phosphate <=> Sedoheptulose 7-phosphate + D-Glyceraldehyde 3-phosphate. Sedoheptulose 7-phosphate + D-Glyceraldehyde 3-phosphate <=> D-Erythrose 4-phosphate + D-Fructose 6-phosphate (R08575, EC 2.2.1.2). Catalysed by transaldolase: A1S_2065.
3. Sedoheptulose 7-phosphate + D-Glyceraldehyde 3-phosphate <=> D-Ribose 5-phosphate + D-Xylulose 5-phosphate (R01641, EC 2.2.1.1). Catalysed by transketolase: A1S_0969, A1S_0970, A1S_1520.
4. D-Xylulose 5-phosphate <=> D-Ribulose 5-phosphate. D-Ribulose 5-phosphate <=> D-Xylulose 5-phosphate (R01529, EC 5.1.3.1). Catalysed by ribulose-phosphate 3-epimerase: A1S_0705.
5. D-Ribulose 5-phosphate <=> D-Ribose 5-phosphate. D-Ribose 5-phosphate <=> D-Ribulose 5-phosphate (R01056, EC 5.3.1.6). Catalysed by ribose 5-phosphate isomerase A: A1S_1915.

## Reaction sequence 27
1. Pantothenate <=> D-4'-Phosphopantothenate. ATP + Pantothenate <=> ADP + D-4'-Phosphopantothenate (R03018, EC 2.7.1.33). Catalysed by type III pantothenate kinase: A1S_0793.
2. D-4'-Phosphopantothenate <=> (R)-4'-Phosphopantothenoyl-L-cysteine. CTP + D-4'-Phosphopantothenate + L-Cysteine <=> CMP + Diphosphate + (R)-4'-Phosphopantothenoyl-L-cysteine (R04231, EC 6.3.2.5). Catalysed by phosphopantothenoylcysteine decarboxylase / phosphopantothenate---cysteine ligase: A1S_2917.
3. (R)-4'-Phosphopantothenoyl-L-cysteine <=> Pantetheine 4'-phosphate. (R)-4'-Phosphopantothenoyl-L-cysteine <=> Pantetheine 4'-phosphate + CO2 (R03269, EC 4.1.1.36). Catalysed by phosphopantothenoylcysteine decarboxylase / phosphopantothenate---cysteine ligase: A1S_2917.
4. Pantetheine 4'-phosphate <=> Dephospho-CoA. ATP + Pantetheine 4'-phosphate <=> Diphosphate + Dephospho-CoA (R03035, EC 2.7.7.3). Catalysed by pantetheine-phosphate adenylyltransferase: A1S_0845.
5. Dephospho-CoA <=> CoA. ATP + Dephospho-CoA <=> ADP + CoA (R00130, EC 2.7.1.24). Catalysed by dephospho-CoA kinase: A1S_0326.

This pathway is Metabolic pathways - Acinetobacter baumannii ATCC 17978.
KEGG pathway acb01100
